Oxidative phosphorylation - Bacillus sp. S3
KEGG pathway baca00190
Organism: Bacillus sp. S3 (Prokaryotes > Bacteria > Bacilli > Bacillus)
Projected from a reference pathway through KEGG orthologs, so not all of it need apply to this organism.
Class: Metabolism > Energy metabolism

[Reactions]
- Succinate + Quinone => Fumarate + Hydroquinone. Quinone + Succinate <=> Hydroquinone + Fumarate (R02164, EC 1.3.5.1). Catalysed by succinate dehydrogenase flavoprotein subunit: sdhA (FAY30_18050); succinate dehydrogenase iron-sulfur subunit: sdhB (FAY30_18045).
- Ubiquinone + NADH + H+ => Ubiquinol + NAD+. Ubiquinone + NADH + H+ + 4 H+ <=> Ubiquinol + NAD+ + 4 H+ (R11945, EC 7.1.1.2). Catalysed by NADH-quinone oxidoreductase subunit A: FAY30_24905; NADH-quinone oxidoreductase subunit B: FAY30_24900; NADH-quinone oxidoreductase subunit C: FAY30_24895; NADH-quinone oxidoreductase subunit D: FAY30_24890; NADH-quinone oxidoreductase subunit H: nuoH (FAY30_24885); NADH-quinone oxidoreductase subunit I: nuoI (FAY30_24880); NADH-quinone oxidoreductase subunit J: FAY30_24875; NADH-quinone oxidoreductase subunit K: nuoK (FAY30_24870); NADH-quinone oxidoreductase subunit L: nuoL (FAY30_24865); NADH-quinone oxidoreductase subunit M: FAY30_24860; NADH-quinone oxidoreductase subunit N: nuoN (FAY30_24855).

[Other genes on the map]
- FAY30_20475: cytochrome ubiquinol oxidase subunit I [K00425; EC 7.1.1.7]
- FAY30_20470: cytochrome d ubiquinol oxidase subunit II [K00426; EC 7.1.1.7]
- atpB (FAY30_06920): F0F1 ATP synthase subunit A [K02108]
- atpB (FAY30_24945): F0F1 ATP synthase subunit A [K02108]
- FAY30_24935: F0F1 ATP synthase subunit B [K02109]
- atpE (FAY30_24940): F-type H+-transporting ATPase subunit c [K02110]
- FAY30_24925: F0F1 ATP synthase subunit alpha [K02111; EC 7.1.2.2, 7.2.2.1]
- atpD (FAY30_24915): F0F1 ATP synthase subunit beta [K02112; EC 7.1.2.2, 7.2.2.1]
- FAY30_24910: F0F1 ATP synthase subunit epsilon [K02114]
- FAY30_24920: F0F1 ATP synthase subunit gamma [K02115]
- FAY30_06150: protoheme IX farnesyltransferase [K02257; EC 2.5.1.141]
- FAY30_08505: protoheme IX farnesyltransferase [K02257; EC 2.5.1.141]
- FAY30_05400: hypothetical protein [K02259; EC 1.17.99.9]
- FAY30_08500: heme A synthase [K02259; EC 1.17.99.9]
- FAY30_06165: cytochrome C [K02274; EC 7.1.1.9]
- ctaD (FAY30_08515): cytochrome c oxidase subunit I [K02274; EC 7.1.1.9]
- FAY30_14775: cytochrome C oxidase subunit I [K02274; EC 7.1.1.9]
- FAY30_15670: b(o/a)3-type cytochrome-c oxidase subunit 1 [K02274; EC 7.1.1.9]
- FAY30_06160: cytochrome C oxidase subunit II [K02275; EC 7.1.1.9]
- coxB (FAY30_08510): cytochrome c oxidase subunit II [K02275; EC 7.1.1.9]
- FAY30_14770: cytochrome c oxidase subunit II [K02275; EC 7.1.1.9]
- FAY30_15665: cytochrome B5 [K02275; EC 7.1.1.9]
- FAY30_08520: cytochrome (ubi)quinol oxidase subunit III [K02276; EC 7.1.1.9]
- ctaF (FAY30_08525): cytochrome c oxidase subunit IVB [K02277; EC 7.1.1.9]
- qoxA (FAY30_14180): cytochrome aa3 quinol oxidase subunit II [K02826; EC 7.1.1.5]
- qoxB (FAY30_14175): cytochrome aa3 quinol oxidase subunit I [K02827; EC 7.1.1.5]
- qoxC (FAY30_14170): cytochrome aa3 quinol oxidase subunit III [K02828; EC 7.1.1.5]
- qoxD (FAY30_14165): cytochrome aa3 quinol oxidase subunit IV [K02829; EC 7.1.1.5]
- FAY30_10370: NAD(P)/FAD-dependent oxidoreductase [K03885; EC 1.6.5.9]
- FAY30_19725: NAD(P)/FAD-dependent oxidoreductase [K03885; EC 1.6.5.9]
- FAY30_19745: NAD(P)/FAD-dependent oxidoreductase [K03885; EC 1.6.5.9]
- FAY30_15930: ubiquinol-cytochrome c reductase iron-sulfur subunit [K03886; EC 7.1.1.8]
- qcrB (FAY30_15925): menaquinol-cytochrome c reductase cytochrome b subunit [K03887; EC 7.1.1.8]
- FAY30_15920: cytochrome C oxidase Cbb3 [K03888; EC 7.1.1.8]
- ppaX (FAY30_20375): pyrophosphatase PpaX [K06019; EC 3.6.1.1]
- FAY30_11090: manganese-dependent inorganic pyrophosphatase [K15986; EC 3.6.1.1]

[Modules complete in this genome]
- Cytochrome bc1 complex respiratory unit (M00151)
- Cytochrome c oxidase, prokaryotes (M00155)
- Cytochrome aa3-600 menaquinol oxidase (M00416)
- F-type ATPase, prokaryotes and chloroplasts (M00157)
